Aromatic Compounds Degradation, B Ketoadipate pathway in an organism or community that the file does not name
Subsystem of SRR9220035.asm1 (Gibbons-Lab/2021_microbiome_course_data), a genome-scale metabolic model of an organism or community that the file does not name. It holds 4 reactions and 1 gene.
The model file names no subsystems; reactions are grouped by the subsystem or pathway that their identifiers have in BiGG, VMH, KEGG or MetaCyc, so a group may be only a fragment of its pathway.

- 5-Oxo-4,5-dihydrofuran-2-acetate + H2O => 3-Oxoadipate + H+ in the cytosol. 3-oxoadipate enol-lactone hydrolase (EC 3.1.1.24), no gene assigned.
- 3-Oxoadipate + Succinyl-CoA => 3-Oxoadipyl-CoA + Succinate in the cytosol. 3-oxoadipate CoA-transferase (EC 2.8.3.6), no gene assigned.
- 3,4-Dihydroxybenzoate + O2 => Cis,cis-Butadiene-1,2,4-tricarboxylate + 2 H+ in the cytosol. Protocatechuate 3 4 dioxygenase (EC 1.13.11.3), no gene assigned.
- Cis,cis-Butadiene-1,2,4-tricarboxylate + H+ => 4-Carboxymuconolactone in the cytosol. 3 carboxy cis cis muconate cycloisomerase (EC 5.5.1.2), encoded by k141_31_724.